One subsystem of KBase model GCF_000019965.1, a genome-scale metabolic model of Opitutus terrae PB90-1: 17 reactions and 21 genes.
The model file names no subsystems; reactions are grouped by the subsystem or pathway that their identifiers have in BiGG, VMH, KEGG or MetaCyc, so a group may be only a fragment of its pathway.

1. beta-D-Glucose:NAD+ 1-oxoreductase, EC 1.1.1.118, 1.1.1.47
   NAD + beta-D-Glucose <=> NADH + H+ + Gluconolactone  (cytosol)
   Genes: OTER_RS16950
   KEGG R01520

2. beta-D-Glucose:NADP+ 1-oxoreductase, EC 1.1.1.119, 1.1.1.47
   NADP + beta-D-Glucose <=> NADPH + H+ + Gluconolactone  (cytosol)
   Genes: OTER_RS16950
   KEGG R01521

3. D-Glucono-1,5-lactone lactonohydrolase, EC 3.1.1.17
   H2O + Gluconolactone => H+ + GLCN  (cytosol)
   Genes: OTER_RS21115
   KEGG R01519

4. ATP:D-Gluconate 6-phosphotransferase, EC 2.7.1.12
   ATP + GLCN <=> ADP + H+ + 6-Phospho-D-gluconate  (cytosol)
   Genes: OTER_RS04190 and OTER_RS11475
   KEGG R01737

5. 6-Phospho-D-gluconate:NADP+ 2-oxidoreductase (decarboxylating), EC 1.1.1.351, 1.1.1.44
   NADP + 6-Phospho-D-gluconate => NADPH + CO2 + D-Ribulose5-phosphate  (cytosol)
   Genes: OTER_RS03835
   KEGG R01528

6. D-ribose-5-phosphate aldose-ketose-isomerase, EC 5.3.1.6
   ribose-5-phosphate <=> D-Ribulose5-phosphate  (cytosol)
   Genes: OTER_RS21200
   KEGG R01056

7. D-Ribulose-5-phosphate 3-epimerase, EC 5.1.3.1
   D-Ribulose5-phosphate <=> D-Xylulose5-phosphate  (cytosol)
   Genes: OTER_RS22440 and OTER_RS18205
   KEGG R01529

8. Sedoheptulose-7-phosphate:D-glyceraldehyde-3-phosphate glycolaldehyde transferase, EC 2.2.1.1
   Glyceraldehyde3-phosphate + Sedoheptulose7-phosphate <=> ribose-5-phosphate + D-Xylulose5-phosphate  (cytosol)
   Genes: OTER_RS19225
   KEGG R01641

9. ATP:D-ribose 5-phosphotransferase, EC 2.7.1.15
   ATP + D-Ribose <=> ADP + H+ + ribose-5-phosphate  (cytosol)
   Genes: OTER_RS00285 and OTER_RS11700
   KEGG R01051

10. ATP:D-ribose-5-phosphate diphosphotransferase, EC 2.7.6.1
   ATP + ribose-5-phosphate <=> AMP + H+ + PRPP  (cytosol)
   Genes: OTER_RS06365 and OTER_RS11835
   KEGG R01049

11. ATP:2-dehydro-3-deoxy-D-gluconate 6-phosphotransferase, EC 2.7.1.178, 2.7.1.45
   ATP + 2-keto-3-deoxygluconate <=> ADP + H+ + 2-Keto-3-deoxy-6-phosphogluconate  (cytosol)
   Genes: OTER_RS21515
   KEGG R01541

12. 2-dehydro-3-deoxy-D-gluconate-6-phosphate D-glyceraldehyde-3-phosphate-lyase, EC 4.1.2.-, 4.1.2.14
   2-Keto-3-deoxy-6-phosphogluconate <=> Pyruvate + Glyceraldehyde3-phosphate  (cytosol)
   Genes: OTER_RS21530
   KEGG R05605

13. sedoheptulose-7-phosphate:D-glyceraldehyde-3-phosphate glyceronetransferase, EC 2.2.1.2
   Glyceraldehyde3-phosphate + Sedoheptulose7-phosphate <=> D-fructose-6-phosphate + D-Erythrose4-phosphate  (cytosol)
   Genes: OTER_RS03540 and OTER_RS20100
   KEGG R08575

14. 2-deoxy-D-ribose-5-phosphate acetaldehyde-lyase (D-glyceraldehyde-3-phosphate-forming), EC 4.1.2.4
   deoxyribose-5-phosphate <=> Acetaldehyde + Glyceraldehyde3-phosphate  (cytosol)
   Genes: OTER_RS15070 and OTER_RS07725
   KEGG R01066

15. Deoxyribokinase, EC 2.7.1.15
   ADP + H+ + deoxyribose-5-phosphate <=> ATP + Thyminose  (cytosol)
   Genes: OTER_RS00285 and OTER_RS11700
   KEGG R02750

16. beta-D-Glucose-6-phosphate:NADP+ 1-oxoreductase, EC 1.1.1.49
   NADP + beta-D-Glucose 6-phosphate <=> NADPH + H+ + 6-phospho-D-glucono-1-5-lactone  (cytosol)
   Genes: OTER_RS19740
   KEGG R02736

17. 6-Phospho-D-glucono-1,5-lactone lactonohydrolase, EC 3.1.1.31
   H2O + 6-phospho-D-glucono-1-5-lactone => H+ + 6-Phospho-D-gluconate  (cytosol)
   Genes: OTER_RS20750
   KEGG R02035

Genes: OTER_RS16950, OTER_RS21530, OTER_RS21200, OTER_RS00285, OTER_RS11700, OTER_RS21515, OTER_RS22440, OTER_RS18205, OTER_RS20750, OTER_RS03540, OTER_RS20100, OTER_RS15070, OTER_RS07725, OTER_RS06365, OTER_RS11835, OTER_RS03835, OTER_RS19225, OTER_RS04190, OTER_RS11475, OTER_RS19740, OTER_RS21115

Subsystem: Pentose phosphate pathway